Benzoate degradation in Streptococcus sanguinis SK72
Subsystem of AGORA2 Streptococcus sanguinis SK72, a genome-scale metabolic model of Streptococcus sanguinis SK72, version 2.01. It holds 3 reactions and 5 genes.

- 2-Hydroxymuconate <-> 4-Oxalocrotonate in the cytosol. 4-oxalocrotonate tautomerase (EC 5.3.2.6), encoded by HMPREF9381_RS06715 or WP_002897588.1.
- 4-Carboxy-2-hydroxymuconate semialdehyde + H2O <-> 4-Carboxy-2-oxo-4-pentenoate + Formate + H+ in the cytosol. 4-Carboxy-2-hydroxymuconate semialdehyde Hydrolase, encoded by HMPREF9381_RS09755.
- 2-Carboxy-2,5-dihydro-5-oxofuran-2-acetate + H+ -> 5-Oxo-4,5-dihydrofuran-2-acetate + CO2 in the cytosol. 4-carboxymuconolactone decarboxylase (EC 4.1.1.44), encoded by HMPREF9381_RS04530 or WP_002904030.1.